One subsystem of AGORA 1.03 Bacteroides sp. 4_3_47FAA, a genome-scale metabolic model of Bacteroides sp. 4_3_47FAA: 17 reactions and 10 genes.

reaction | equation | compartment | EC | gene rule | PMID
8-amino-7-oxononanoate synthase | L-alanine + H+ + Pimeloyl-CoA <-> 8-Amino-7-oxononanoate + CO2 + CoA | cytosol | 2.3.1.47 | 457394.3.peg.3103 or 457394.3.peg.3456 | -
adenosylmethionine-8-amino-7-oxononanoate transaminase | 8-Amino-7-oxononanoate + S-Adenosyl-L-methionine <-> S-Adenosyl-4-methylthio-2-oxobutanoate + 7,8-Diaminononanoate | cytosol | 2.6.1.62 | 457394.3.peg.3102 | -
dethiobiotin synthase | ATP + CO2 + 7,8-Diaminononanoate -> ADP + Dethiobiotin + 3 H+ + phosphate | cytosol | 6.3.3.3 | 457394.3.peg.3106 | -
Biotin synthase | S-Adenosyl-L-methionine + Dethiobiotin + Sulfur -> Biotin + 5-Deoxyadenosine + H+ + L-methionine | cytosol | 2.8.1.6 | 457394.3.peg.3101 | -
8-amino-7-oxononanoate synthase (pimeloyl-ACP) | L-alanine + H+ + Pimeloyl-ACP <-> 8-Amino-7-oxononanoate + acyl carrier protein + CO2 | cytosol | 2.3.1.47 | 457394.3.peg.3103 or 457394.3.peg.3456 | -
biotin-[acetyl-CoA-carboxylase] ligase, irreversible | Biotinyl-5-AMP + Diphosphate -> ATP + Biotin + H+ | cytosol | - | 457394.3.peg.2164 | -
biotin-carboxyl-carrier-protein:carbon-dioxide ligase (ADP-forming) | Holocarboxylase (biotin covalent bound to Lys residue of apoC) + ATP + Bicarbonate -> ADP + Carboxybiotin-carboxyl-carrier protein + H+ + phosphate | cytosol | - | 457394.3.peg.2164 and 457394.3.peg.2233 and 457394.3.peg.2234 | -
Malonyl-CoA methyltransferase BioC | S-Adenosyl-L-methionine + Malonyl-CoA -> S-Adenosyl-L-homocysteine + Malonyl-CoA methyl ester | cytosol | - | - | -
Malonyl-CoA condensation catalyzed by FabH | H+ + Malonyl-[acyl-carrier protein] + Malonyl-CoA methyl ester -> 3-ketoglutaryl-ACP methyl ester + CO2 + CoA | cytosol | - | 457394.3.peg.3105 | -
3-ketoacyl-ACP-reductase (FabG) | 3-ketoglutaryl-ACP methyl ester + H+ + NADPH -> 3-hydroxyglutaryl-ACP methyl ester + NADP+ | cytosol | - | 457394.3.peg.3105 | -
3-hydroxyacyl-ACP-dehydratase (FabZ) | 3-hydroxyglutaryl-ACP methyl ester -> Enoylglutaryl-ACP methyl ester + H2O | cytosol | - | 457394.3.peg.3105 | -
Enoyl-ACP-reductase (FabI) | Enoylglutaryl-ACP methyl ester + H+ + NADPH -> Glutaryl-ACP methyl ester + NADP+ | cytosol | - | 457394.3.peg.3105 | -
Glutaryl-ACP condensation catalyzed by FabB or FabF | Glutaryl-ACP methyl ester + H+ + Malonyl-[acyl-carrier protein] -> 3-ketopimeloyl-ACP methyl ester + acyl carrier protein + CO2 | cytosol | - | 457394.3.peg.3105 | -
3-ketoacyl-ACP-reductase (FabG) | 3-ketopimeloyl-ACP methyl ester + H+ + NADPH -> 3-hydroxypimeloyl-ACP methyl ester + NADP+ | cytosol | - | 457394.3.peg.3105 | -
3-hydroxyacyl-ACP-dehydratase (FabZ) | 3-hydroxypimeloyl-ACP methyl ester -> Enoylpimeloyl-ACP methyl ester + H2O | cytosol | - | 457394.3.peg.3105 | -
Enoyl-ACP-reductase (FabI) | Enoylpimeloyl-ACP methyl ester + H+ + NADPH -> NADP+ + Pimeloyl-ACP methyl ester | cytosol | - | 457394.3.peg.3105 | -
Cleavage of ester from pimeloyl-ACP methyl ester (BioH) | H2O + Pimeloyl-ACP methyl ester -> H+ + methanol + Pimeloyl-ACP | cytosol | - | 457394.3.peg.3104 | -

Genes: 457394.3.peg.3105, 457394.3.peg.3102, 457394.3.peg.3103, 457394.3.peg.3456, 457394.3.peg.2164, 457394.3.peg.2233, 457394.3.peg.2234, 457394.3.peg.3101, 457394.3.peg.3106, 457394.3.peg.3104

Subsystem: Biotin metabolism